One subsystem of Model Exported from COBRA Toolbox (ashi198/GSMM_internship), a genome-scale metabolic model of an organism or community that the file does not name: 9 reactions and 14 genes.

1. acetyl-CoA:L-serine O-acetyltransferase
   Acetyl-CoA + L-Serine <-> CoA + O-Acetyl-L-serine  (unknownCompartment1)
   Genes: WP_009847961.1
   Note: Included by getKEGGModelForOrganism (using HMMs)

2. phosphoenolpyruvate 2,3-phosphonomutase
   Phosphoenolpyruvate <-> 3-Phosphonopyruvate  (unknownCompartment1)
   Genes: WP_102296073.1
   Note: Included by getKEGGModelForOrganism (using HMMs)

3. Anthranilate:CoA ligase (AMP-forming)
   ATP + CoA + Anthranilate <-> Diphosphate + AMP + Anthraniloyl-CoA  (unknownCompartment1)
   Genes: WP_102296063.1 or WP_102298739.1
   Note: Included by getKEGGModelForOrganism (using HMMs)

4. R12049
   2 Malonyl-CoA + Anthraniloyl-CoA <-> 3 CoA + 3 CO2 + 2-Methylquinolin-4-ol  (unknownCompartment1)
   Genes: WP_065110952.1
   Note: Included by getKEGGModelForOrganism (using HMMs)

5. L-dihydroanticapsin:NAD+ oxidoreductase
   NAD+ + L-Dihydroanticapsin <-> NADH + H+ + L-Anticapsin  (unknownCompartment1)
   Genes: WP_029223568.1 or WP_017109528.1 or WP_102300145.1 or WP_102300288.1 or WP_102294884.1 or WP_029223616.1
   Note: Included by getKEGGModelForOrganism (using HMMs)

6. R11067
   NADH + H+ + (3E)-3-[(1R,5R,6S)-5-Hydroxy-7-oxabicyclo[4.1.0]heptan-2-ylidene]-2-oxopropanoate <-> NAD+ + 3-[(1R,2S,5R,6S)-5-Hydroxy-7-oxabicyclo[4.1.0]heptan-2-yl]-2-oxopropanoate  (unknownCompartment1)
   Genes: WP_102300288.1
   Note: Included by getKEGGModelForOrganism (using HMMs)

7. R12352
   H2O + ATP + L-Glutamine + N3-Fumaroyl-L-2,3-diaminopropanoate <-> ADP + Orthophosphate + L-Glutamate + 3-{[(2E)-4-Amino-4-oxobut-2-enoyl]amino}-L-alanine  (unknownCompartment1)
   Genes: WP_065110952.1
   Note: Included by getKEGGModelForOrganism (using HMMs)

8. O-phospho-L-serine:L-glutamate N-(2S)-2-amino-2-carboxyethyltransferase
   L-Glutamate + O-Phospho-L-serine <-> Orthophosphate + N-[(2S)-2-Amino-2-carboxyethyl]-L-glutamate  (unknownCompartment1)
   Genes: WP_102295730.1 or WP_102298665.1
   Note: Included by getKEGGModelForOrganism (using HMMs)

9. 3-amino-4-hydroxybenzoate,NADPH:oxygen oxidoreductase (2-hydroxylating)
   NADPH + Oxygen + H+ + 3-Amino-4-hydroxybenzoate <-> H2O + NADP+ + 3-Amino-2,4-dihydroxybenzoate  (unknownCompartment1)
   Genes: WP_102298657.1
   Note: Included by getKEGGModelForOrganism (using HMMs)

Genes: WP_009847961.1, WP_102296073.1, WP_102296063.1, WP_102298739.1, WP_029223568.1, WP_017109528.1, WP_102300145.1, WP_102300288.1, WP_102294884.1, WP_029223616.1, WP_102295730.1, WP_102298665.1, WP_065110952.1, WP_102298657.1

Subsystem: Biosynthesis of various antibiotics